Oscillatoria_formosa_PCC_6407_net_KBase_model (jackmeersman/ComputationalBiologyResearch): Biosynthesis of unsaturated fatty acids
Organism: Kamptonema formosum PCC 6407
10 reactions and 1 gene.
The model file names no subsystems; reactions are grouped by the subsystem or pathway that their identifiers have in BiGG, VMH, KEGG or MetaCyc, so a group may be only a fragment of its pathway.

reaction | equation | compartment | EC | gene rule | PMID
rxn11726_c0: rxn11726 | H2O + (7Z,10Z,13Z,16Z)-Docosatetraenoyl-CoA ⇌ CoA + 2 H+ + Adrenic acid | cytosol_0 | 3.1.2.- | kb|g.32187.CDS.2093 | -
rxn11723_c0: rxn11723 | H2O + Nervonoyl-CoA ⇌ CoA + 2 H+ + Nervonic acid | cytosol_0 | 3.1.2.- | kb|g.32187.CDS.2093 | -
rxn11724_c0: rxn11724 | H2O + (7Z,10Z,13Z,16Z,19Z)-Docosapentaenoyl-CoA ⇌ CoA + 2 H+ + Docosapentaenoic acid | cytosol_0 | 3.1.2.- | kb|g.32187.CDS.2093 | -
rxn11721_c0: rxn11721 | H2O + Icosenoyl-CoA ⇌ CoA + 2 H+ + Icosenoic acid | cytosol_0 | 3.1.2.- | kb|g.32187.CDS.2093 | -
rxn11719_c0: rxn11719 | H2O + Behenoyl-CoA ⇌ CoA + H+ + Docosanoate | cytosol_0 | 3.1.2.- | kb|g.32187.CDS.2093 | -
rxn11722_c0: rxn11722 | H2O + Docosenoyl-CoA ⇌ CoA + 2 H+ + Erucic acid | cytosol_0 | 3.1.2.- | kb|g.32187.CDS.2093 | -
rxn11801_c0: rxn11801 | H2O + (13Z,16Z)-Docosadi-13,16-enoyl-CoA ⇌ CoA + 2 H+ + 13,16-Docosadienoic acid | cytosol_0 | 3.1.2.- | kb|g.32187.CDS.2093 | -
rxn11727_c0: rxn11727 | H2O + (11Z,14Z,17Z)-Icosatrienoyl-CoA ⇌ CoA + 2 H+ + ETA | cytosol_0 | 3.1.2.- | kb|g.32187.CDS.2093 | -
rxn11720_c0: rxn11720 | H2O + Lignoceroyl-CoA ⇌ CoA + 2 H+ + tetracosanoate | cytosol_0 | 3.1.2.- | kb|g.32187.CDS.2093 | -
rxn11725_c0: rxn11725 | H2O + (11Z,14Z)-Icosadienoyl-CoA ⇌ CoA + 2 H+ + Icosadienoic acid | cytosol_0 | 3.1.2.- | kb|g.32187.CDS.2093 | -